sulfate activation for sulfonation in an organism or community that the file does not name
Subsystem of filtered-Reactions.tbl (DriesClose/Validation-PaRMMoSaHN), a genome-scale metabolic model of an organism or community that the file does not name. It holds 4 reactions and 3 genes.

reaction | equation | compartment | EC | gene rule | PMID
ATP:sulfate adenylyltransferase | ATP + Sulfate <-> PPi + APS | cytosol | 2.7.7.4 | (BCPNCO_00575 or BCPNCO_00610) and BCPNCO_00605 | -
ATP:adenylylsulfate 3'-phosphotransferase | ATP + APS -> H+ + ADP + 3-phosphoadenylylsulfate | cytosol | 2.7.1.25 | BCPNCO_00575 or BCPNCO_00610 | -
ATP:selenate adenylyltransferase | ATP + Selenate -> PPi + H+ + Adenylylselenate | cytosol | 2.7.7.4 | (BCPNCO_00575 or BCPNCO_00610) and BCPNCO_00605 | -
ATP:adenylylsulfate 3'-phosphotransferase | ATP + Adenylylselenate -> H+ + ADP + 3'-Phosphoadenylylselenate | cytosol | 2.7.1.25 | BCPNCO_00575 or BCPNCO_00610 | -